Pentose phosphate pathway in Faecalimonas nexilis
Subsystem of 29361.42 (emmamglass/ProbioticsAndWomensHealth), a genome-scale metabolic model of Faecalimonas nexilis. It holds 14 reactions and 20 genes.
The model file names no subsystems; reactions are grouped by the subsystem or pathway that their identifiers have in BiGG, VMH, KEGG or MetaCyc, so a group may be only a fragment of its pathway.
The model names genes by KEGG entries, such as ert:EUR_31930. These are probably homologs, not this organism's own genes.

- Ribose 1-phosphate ⇌ alpha-D-Ribose 5-phosphate in the cytosol. Phosphoglucomutase (EC 5.4.2.2, 5.4.2.7), encoded by ert:EUR_31930 or salx:SALLE_v1c03860 or csci:HDCHBGLK_01294.
- alpha-D-Ribose 5-phosphate + D-Xylulose5-phosphate ⇌ Glyceraldehyde3-phosphate + Sedoheptulose7-phosphate in the cytosol. Transketolase (EC 2.2.1.1), encoded by csci:HDCHBGLK_01315 or rgn:RGna_10470.
- D-Xylulose5-phosphate + D-Erythrose4-phosphate ⇌ 6-O-phosphonato-beta-D-fructofuranose + Glyceraldehyde3-phosphate in the cytosol. D-Fructose 6-phosphate:D-glyceraldehyde-3-phosphate glycolaldehyde transferase (EC 2.2.1.1), encoded by csci:HDCHBGLK_01315 or rgn:RGna_10470.
- deoxyribose-5-phosphate ⇌ Acetaldehyde + Glyceraldehyde3-phosphate in the cytosol. 2-Deoxy-D-Ribose-5-Phosphate Acetaldehyde-Lyase (D-Glyceraldehyde-3-Phosphate-Forming) (EC 4.1.2.4), encoded by tid:Thein_0176 or era:ERE_04870.
- Glyceraldehyde3-phosphate + Sedoheptulose7-phosphate ⇌ D-fructose-6-phosphate + D-Erythrose4-phosphate in the cytosol. Transaldolase (EC 2.2.1.2), encoded by rgn:RGna_10480.
- D-arabino-6-Phospho-hex-3-ulose ⇌ 6-O-phosphonato-beta-D-fructofuranose in the cytosol. D-Arabino-Hex-3-Ulose-6-Phosphate Isomerase (EC 5.3.1.27), encoded by mett:CIT01_06195.
- deoxyribose-1-phosphate ⇌ deoxyribose-5-phosphate in the cytosol. 2-Deoxy-D-ribose 1-phosphate 1,5-phosphomutase (EC 5.4.2.7), encoded by ert:EUR_31930.
- ADP + H+ + deoxyribose-5-phosphate ⇌ Thyminose + ATP in the cytosol. Deoxyribokinase (EC 2.7.1.15), encoded by mbj:KQ51_01759.
- 6-phospho-D-glucono-1-5-lactone + H2O ⇌ H+ + 6-Phospho-D-gluconate in the cytosol. 6-Phosphogluconolactonase (EC 3.1.1.31), encoded by scc:Spico_0154.
- 6-Phospho-D-gluconate + NADP ⇌ NADPH + CO2 + D-Ribulose5-phosphate in the cytosol. Phosphogluconate Dehydrogenase (Decarboxylating) (EC 1.1.1.351, 1.1.1.44), encoded by snu:SPNA45_01674 or mkr:MKOR_00050.
- ribose-5-phosphate ⇌ D-Ribulose5-phosphate in the cytosol. 5-phosphoribose isomerase (EC 5.3.1.6), encoded by acac:EYQ97_15130 or rum:CK1_36120 or dfg:B0537_15720 or pcay:FRD00_24375.
- D-Ribulose5-phosphate ⇌ D-Xylulose5-phosphate in the cytosol. Erythrose-4-Phosphate Epimerase (EC 5.1.3.1), encoded by csci:HDCHBGLK_01850.
- D-Ribose + ATP ⇌ ADP + H+ + ribose-5-phosphate in the cytosol. Ribokinase (EC 2.7.1.15), encoded by mbj:KQ51_01759.
- ATP + ribose-5-phosphate ⇌ PRPP + AMP + H+ in the cytosol. 5-phosphoribose pyrophosphorylase (EC 2.7.6.1), encoded by rto:RTO_14670 or rgn:RGna_02090.